Beta-alanine metabolism in Streptococcus agalactiae GB00864
Subsystem of AGORA2 Streptococcus agalactiae GB00864, a genome-scale metabolic model of Streptococcus agalactiae GB00864, version 2.01. It holds 5 reactions and 10 genes.

1. Aminobutyraldehyde Dehydrogenase, EC 1.2.1.-, 1.2.1.19, 1.2.1.3
   4-Aminobutanal + H2O + NAD+ => 4-Aminobutanoate + 2 H+ + NADH  (cytosol)
   Genes: WP_000542450.1 or SAG0340_RS111475

2. beta-Alanyl-CoA cmmonia-lyase
   beta-Alanyl-CoA <=> H+ + Ammonium + acryloyl-CoA(4-)  (cytosol)
   Genes: WP_000164574.1 or SAG0340_RS114785

3. beta-Alanyl-N(pai)-methyl-L-histidine hydrolase
   Anserine + H2O <=> 3-Methylhistidine + beta-alanine  (cytosol)
   Genes: SAG0340_RS117640

4. N-(D-1-carboxyethyl)-beta-alanine:NAD+ oxidoreductase(beta-alanine-forming)
   beta-Alanopine + H2O + NAD+ <=> beta-alanine + H+ + NADH + Pyruvate  (cytosol)
   Genes: QOR44_RS06445 or WP_000358402.1 or SAG0340_RS120560

5. N-Acetyl-beta-alanine amidohydrolase
   H2O + N-Acetyl-beta-alanine <=> Acetate + beta-alanine  (cytosol)
   Genes: nagA or SAG0340_RS116075